# De Novo Triacylglycerol Biosynthesis TG(14:1(9Z)/14:1(9Z)/22:2(13Z,16Z)) (SMP0073108, PW074124)

Organism: Bos taurus
Category: Metabolic

## Summary
A triglyceride (TG, triacylglycerol, TAG, or triacylglyceride) is an ester derived from glycerol and three fatty acids. Triglycerides are the main constituents of body fat in humans and other animals, as well as vegetable fat. They are also present in the blood to enable the bidirectional transference of adipose fat and blood glucose from the liver, and are a major component of human skin oils (Wikipedia). De novo biosynthesis of triglycerides is also known as the phosphatidic acid pathway, and it is mainly associated with the liver and adipose tissue. All membrane-localized enzymes are coloured dark green in the image. First, dihydroxyacetone phosphate (or glycerone phosphate) from glycolysis is used by the cytosolic enzyme glycerol-3-phosphate dehydrogenase [NAD(+)] to synthesize sn-glycerol 3-phosphate. Second, the mitochondrial outer membrane enzyme glycerol-3-phosphate acyltransferase esterifies an acyl-group to the sn-1 position of sn-glycerol 3-phosphate to form 1-acyl-sn-glycerol 3-phosphate (lysophosphatidic acid or LPA). The next three steps are localized to the endoplasmic reticulum membrane. The enzyme 1-acyl-sn-glycerol-3-phosphate acyltransferase converts LPA into phosphatidic acid (1,2-diacyl-sn-glycerol 3-phosphate) by esterifying an acyl-group to the sn-2 position of the glycerol backbone. Next, magnesium-dependent phosphatidate phosphatase catalyzes the conversion of phosphatidic acid into diacylglycerol. Last, the enzyme diacylglycerol O-acyltransferase synthesizes triacylglycerol from diacylglycerol and a fatty acyl-CoA.

## Reactions
1. NADH + Dihydroxyacetone phosphate + Hydrogen Ion => NAD + Glycerol 3-phosphate; catalyst: Glycerol-3-phosphate dehydrogenase [NAD(+)], cytoplasmic (GPD1)
2. Myristoleoyl-CoA + Glycerol 3-phosphate => Coenzyme A + LPA(14:1(9Z)/0:0); catalyst: Dihydroxyacetone phosphate acyltransferase (GNPAT)
3. Transport: LPA(14:1(9Z)/0:0) [Mitochondrial Outer Membrane] => LPA(14:1(9Z)/0:0) [Endoplasmic Reticulum Membrane]
4. Myristoleoyl-CoA + LPA(14:1(9Z)/0:0) => Coenzyme A + PA(14:1(9Z)/14:1(9Z)); catalyst: 1-acyl-sn-glycerol-3-phosphate acyltransferase alpha (AGPAT1)
5. Water + PA(14:1(9Z)/14:1(9Z)) => DG(14:1(9Z)/14:1(9Z)/0:0) + Phosphate; catalyst: Lipin 1 (LPIN1)
6. DG(14:1(9Z)/14:1(9Z)/0:0) + Docosadienoyl-CoA => Coenzyme A + TG(14:1(9Z)/14:1(9Z)/22:2(13Z,16Z)); catalyst: Diacylglycerol O-acyltransferase 1 (DGAT1)

## Linked pathways
Glycolysis via Dihydroxyacetone phosphate

## Proteins
Glycerol-3-phosphate dehydrogenase [NAD(+)], cytoplasmic (GPD1, Q5EA88); Dihydroxyacetone phosphate acyltransferase (GNPAT, A4IF87); Lipin 1 (LPIN1, E1BPE8); Diacylglycerol O-acyltransferase 1 (DGAT1, Q8MK44); 1-acyl-sn-glycerol-3-phosphate acyltransferase alpha (AGPAT1, Q95JH2)

## Metabolites
Coenzyme A; DG(14:1(9Z)/14:1(9Z)/0:0); Dihydroxyacetone phosphate; Docosadienoyl-CoA; Glycerol 3-phosphate; Hydrogen Ion; LPA(14:1(9Z)/0:0); Myristoleoyl-CoA; NAD; NADH; PA(14:1(9Z)/14:1(9Z)); Phosphate; TG(14:1(9Z)/14:1(9Z)/22:2(13Z,16Z)); Water